output_orthofinder_from_UTI89 (PaulineGHG/aucomana): 5-methylbenzimidazolyl adenosylcobamide biosynthesis from adenosylcobinamide-GDP
Organism: an organism or community that the file does not name
3 reactions and 4 genes.

reaction | equation | compartment | EC | gene rule | PMID
RXN-19306: CobT, subunit of dimethylbenzimidazole phosphoribosyltransferase | β-nicotinate D-ribonucleotide + 5-methylbenzimidazole -> 5-methylbenzimidazole ribotide phosphate + nicotinate + H+ | cytosol | - | (SF2059) or (SF1124) | -
RXN-19307: cobalamin 5'-phosphate synthase / cobalamin synthase | adenosylcobinamide-GDP + 5-methylbenzimidazole ribotide phosphate -> Coα-[α-(5-methylbenzimidazolyl)]-Coβ-adenosylcobamide 5'-phosphate + GMP + H+ | cytosol | - | SF2060 | -
RXN-19324: alpha-ribazole-5'-phosphate phosphatase | Coα-[α-(5-methylbenzimidazolyl)]-Coβ-adenosylcobamide 5'-phosphate + H2O -> Coα-[α-(5-methylbenzimidazolyl)]-Coβ-adenosylcobamide + phosphate | cytosol | - | SF0643 | -